One subsystem of EMBL GEMs Bacillus mycoides ATCC 6462, a genome-scale metabolic model of Bacillus mycoides ATCC 6462: 3 reactions and 1 gene.
The model file names no subsystems; reactions are grouped by the subsystem or pathway that their identifiers have in BiGG, VMH, KEGG or MetaCyc, so a group may be only a fragment of its pathway.

1. FACOALPREPH
   ATP + CoA + Phthiocerol precursor -> AMP + Diphosphate + Phthiocerol precursor bound coenzyme A  (cytosol)

2. PREPTTA
   Acyl carrier protein + Phthiocerol precursor bound coenzyme A <-> CoA + Phthiocerol precursor bound ACP  (cytosol)

3. PREPHACPH
   H2O + Phthiocerol precursor bound ACP -> Acyl carrier protein + H+ + Phthiocerol precursor  (cytosol)
   Genes: EXW63_RS27325 [WP_003192753_1]

Subsystem: Membrane Metabolism